One subsystem of NaL1_transposed_filled_constrained (YahyaFarooqi/AntiGEM), a genome-scale metabolic model of Bacillus subtilis subsp. subtilis str. 168: 3 reactions and 10 genes.
The model file names no subsystems; reactions are grouped by the subsystem or pathway that their identifiers have in BiGG, VMH, KEGG or MetaCyc, so a group may be only a fragment of its pathway.

reaction | equation | compartment | EC | gene rule | PMID
Cytochrome c reductase  menaquinol 7 3 protons | 2 Ferricytochrome c C42H50FeN8O6S2 [cytosol] + H+ [cytosol] + Menaquinol 7 [cytosol] -> 2 Ferrocytochrome c C42H50FeN8O6S2 [cytosol] + 3 H+ [extracellular space] + Menaquinone 7 [cytosol] | several | - | qcrA and qcrB and qcrC | -
Cytochrome c oxidase  He   2 | 2 Ferrocytochrome c C42H50FeN8O6S2 [cytosol] + 6 H+ [cytosol] + 0.5 O2 [cytosol] -> 2 Ferricytochrome c C42H50FeN8O6S2 [cytosol] + H2O [cytosol] + 4 H+ [extracellular space] | several | 1.9.3.1 | ctaC and ctaD and ctaE and ctaF | -
NADH dehydrogenase  Menaquinone 7  no proton | H+ + Menaquinone 7 + NADH -> Menaquinol 7 + NAD+ | cytosol | - | yutJ or ndh or yumB | -

Genes: qcrA, qcrB, qcrC, ctaC, ctaD, ctaE, ctaF, yutJ, ndh, yumB

Subsystem: Membrane bioenergetics